Path2Models BMID000000140535: Histidine metabolism
Organism: Thermotoga maritima (strain ATCC 43589 / MSB8 / DSM 3109 / JCM 10099)
12 reactions and 18 genes.
The model assigns no subsystems; reactions are grouped by the KEGG pathway of their KEGG reaction, so a group may be only a fragment of its pathway. Arrows are two-way because the pipeline did not curate directions.

- ATP + 5-phosphoribosyl diphosphate ⇌ diphosphate(3-) + 1-(5-phospho-D-ribosyl)-ATP in the intracellular. 1-(5-phospho-D-ribosyl)-ATP:diphosphate phospho-alpha-D-ribosyl-transferase (EC 2.4.2.17), encoded by TM1042 or MetaCyc_GC6P_1071_MONOMER.
- H(+) + diphosphate(3-) + 1-(5-phosphoribosyl)-5'-AMP ⇌ 1-(5-phospho-D-ribosyl)-ATP + H2O in the intracellular. Phosphoribosyl-ATP pyrophosphohydrolase (EC 3.6.1.31), encoded by TM1035 or MetaCyc_GC6P_1070_MONOMER.
- 3-(imidazol-4-yl)-2-oxopropyl phosphate(2-) + H2O ⇌ D-erythro-1-(imidazol-4-yl)glycerol 3-phosphate(2-) in the intracellular. D-erythro-1-(Imidazol-4-yl)glycerol 3-phosphate hydro-lyase (EC 4.2.1.19), encoded by TM1039 or MetaCyc_GC6P_1068_MONOMER.
- H(+) + D-erythro-1-(imidazol-4-yl)glycerol 3-phosphate(2-) + 5-amino-1-(5-phospho-D-ribosyl)imidazole-4-carboxamide(2-) + L-glutamate ⇌ 5-[(5-phospho-1-deoxy-D-ribulos-1-ylimino)methylamino]-1-(5-phospho-D-ribosyl)imidazole-4-carboxamide + L-glutamine zwitterion in the intracellular. R04558 (EC 2.4.2.-, 4.1.3.-), encoded by TM1036 or TM1038 or MetaCyc_GC6P_1065_MONOMER or MetaCyc_GC6P_1067_MONOMER.
- 1-(5-phospho-D-ribosyl)-5-[(5-phospho-D-ribosylamino)methylideneamino]imidazole-4-carboxamide(4-) ⇌ 5-[(5-phospho-1-deoxy-D-ribulos-1-ylimino)methylamino]-1-(5-phospho-D-ribosyl)imidazole-4-carboxamide in the intracellular. N-(5'-Phospho-D-ribosylformimino)-5-amino-1- (5''-phospho-D-ribosyl)-4-imidazolecarboxamide ketol-isomerase (EC 5.3.1.16), encoded by TM1037 or MetaCyc_GC6P_1066_MONOMER.
- 1-(5-phospho-D-ribosyl)-5-[(5-phospho-D-ribosylamino)methylideneamino]imidazole-4-carboxamide(4-) ⇌ 1-(5-phosphoribosyl)-5'-AMP + H2O in the intracellular. 1-(5-phospho-D-ribosyl)-AMP 1,6-hydrolase (EC 3.5.4.19), encoded by TM1035 or MetaCyc_GC6P_1064_MONOMER.
- L-glutamate + 5-formimidoyltetrahydrofolate(2-) ⇌ N-formimidoyl-L-glutamate(1-) + (6S)-5,6,7,8-tetrahydrofolate in the intracellular. 5-Formiminotetrahydrofolate:L-glutamate N-formiminotransferase (EC 2.1.2.5, 4.3.1.4), encoded by TM0843.
- H2O + N-formimidoyl-L-glutamate(1-) ⇌ formamide + L-glutamate in the intracellular. N-Formimino-L-glutamate formiminohydrolase (EC 3.5.3.8), encoded by TM0843.
- 3-(imidazol-4-yl)-2-oxopropyl phosphate(2-) + L-glutamate ⇌ L-histidinol phosphate(1-) + 2-oxoglutarate in the intracellular. 5-Amino-2-oxopentanoate:2-oxoglutarate aminotransferase (EC 2.6.1.9), encoded by TM1040 or MetaCyc_GC6P_1069_MONOMER.
- L-histidinol(1+) + phosphate ⇌ L-histidinol phosphate(1-) + H2O in the intracellular. L-Histidinol-phosphate phosphohydrolase (EC 3.1.3.15), encoded by TM0804 or MetaCyc_GC6P_1068_MONOMER.
- H2O + L-histidinal + NAD(+) ⇌ 2 H(+) + NADH(2-) + L-histidine zwitterion in the intracellular. L-histidinal:NAD+ oxidoreductase (EC 1.1.1.23), encoded by TM1041 or MetaCyc_GC6P_1070_MONOMER.
- H(+) + NADH(2-) + L-histidinal ⇌ L-histidinol(1+) + NAD(+) in the intracellular. L-Histidinol:NAD+ oxidoreductase (EC 1.1.1.23), encoded by TM1041 or MetaCyc_GC6P_1070_MONOMER.